One subsystem of Escherichia fergusonii ATCC 35469 (cgj-tang/MAMBO_MCMC_run), a genome-scale metabolic model of Escherichia fergusonii ATCC 35469: 3 reactions and 4 genes.
The model file names no subsystems; reactions are grouped by the subsystem or pathway that their identifiers have in BiGG, VMH, KEGG or MetaCyc, so a group may be only a fragment of its pathway.

reaction | equation | compartment | EC | gene rule | PMID
3-aminobutyryl-CoA ammonia-lyase | L-3-Aminobutyryl-CoA + proton → crotonoyl-CoA(4-) + Ammonium | cytosol | 4.3.1.14 | g.2499.peg.3463 [g26] | -
Lysine biosynthesis AAA pathway 2/AcetylCoA to Lysine | N2-Acetyl-L-aminoadipyl-delta-phosphate + Nicotinamide adenine dinucleotide phosphate - reduced → N2-Acetyl-L-aminoadipate semialdehyde + Nicotinamide adenine dinucleotide phosphate + hydrogenphosphate | cytosol | - | g.2499.peg.4326 [g69] or g.2499.peg.2622 [g70] | -
L-2-Amino-6-oxopimelate conversion to 2,3,4,5-Tetrahydrodipicolinate (spontaneous) | L-2-Amino-6-oxopimelate → Water + proton + 2,3,4,5-Tetrahydrodipicolinate | cytosol | - | Unknown [g33] | -

Subsystem: Lysine metabolism